Pathway: 2-Oxocarboxylic acid metabolism - Nitrosospira multiformis
KEGG pathway nmu01210
Organism: Nitrosospira multiformis (Prokaryotes > Bacteria > Betaproteobacteria > Nitrosospira)
Derived from the reference map by orthology, which does not show that the pathway is active here.
Class: Pathway map

2-Oxocarboxylic acids, also called 2-oxo acids and alpha-keto acids, are the most elementary set of metabolites that includes pyruvate (2-oxopropanoate), 2-oxobutanoate, oxaloacetate (2-oxosuccinate) and 2-oxoglutarate. This diagram illustrates the architecture of chain extension and modification reaction modules for 2-oxocarboxylic acids. The chain extension module RM001 is a tricarboxylic pathway where acetyl-CoA derived carbon is used to extend the chain length by one. The chain modification modules RM002 (including RM032) and RM033, together with a reductive amination step (RC00006 or RC00036), generate basic and branched-chain amino acids, respectively. The modification module RM030 is used in the biosynthesis of glucosinolates, a class of plant secondary metabolites, for conversion to oxime followed by addition of thio-glucose moiety. Furthermore, the chain extension from 2-oxoadipate to 2-oxosuberate is followed by coenzyme B biosynthesis in methonogenic archaea.

Valine/isoleucine biosynthesis, pyruvate => valine / 2-oxobutanoate => isoleucine (module M00019, complete in this genome):
1) Pyruvate => (S)-2-Acetolactate. (S)-2-Acetolactate + CO2 <=> 2 Pyruvate (R00226, EC 2.2.1.6). Catalysed by acetolactate synthase I/II/III large subunit: Nmul_A0474; acetolactate synthase I/III small subunit: Nmul_A0473.
2) (S)-2-Acetolactate <=> 3-Hydroxy-3-methyl-2-oxobutanoic acid (R05071, EC 1.1.1.86). Catalysed by ketol-acid reductoisomerase: Nmul_A0472.
3) 3-Hydroxy-3-methyl-2-oxobutanoic acid => (R)-2,3-Dihydroxy-3-methylbutanoate. (R)-2,3-Dihydroxy-3-methylbutanoate + NADP+ <=> 3-Hydroxy-3-methyl-2-oxobutanoic acid + NADPH + H+ (R04440, EC 1.1.1.86). Catalysed by ketol-acid reductoisomerase: Nmul_A0472.
- Alternative to steps 2-3: (S)-2-Acetolactate => (R)-2,3-Dihydroxy-3-methylbutanoate. (R)-2,3-Dihydroxy-3-methylbutanoate + NADP+ <=> (S)-2-Acetolactate + NADPH + H+ (R04439, EC 1.1.1.86). Catalysed by ketol-acid reductoisomerase: Nmul_A0472.
4) (R)-2,3-Dihydroxy-3-methylbutanoate => 3-Methyl-2-oxobutanoic acid. (R)-2,3-Dihydroxy-3-methylbutanoate <=> 3-Methyl-2-oxobutanoic acid + H2O (R04441, EC 4.2.1.9). Catalysed by dihydroxy-acid dehydratase: Nmul_A0346.
5) 3-Methyl-2-oxobutanoic acid <=> L-Valine. L-Valine + 2-Oxoglutarate <=> 3-Methyl-2-oxobutanoic acid + L-Glutamate (R01214, EC 2.6.1.42). Catalysed by branched-chain amino acid aminotransferase: Nmul_A1060.
6) New starting compound: 2-Oxobutanoate => (S)-2-Aceto-2-hydroxybutanoate. Pyruvate + 2-Oxobutanoate <=> (S)-2-Aceto-2-hydroxybutanoate + CO2 (R08648, EC 2.2.1.6). Catalysed by acetolactate synthase I/II/III large subunit: Nmul_A0474; acetolactate synthase I/III small subunit: Nmul_A0473.
7) (S)-2-Aceto-2-hydroxybutanoate <=> (R)-3-Hydroxy-3-methyl-2-oxopentanoate (R05069, EC 1.1.1.86). Catalysed by ketol-acid reductoisomerase: Nmul_A0472.
8) (R)-3-Hydroxy-3-methyl-2-oxopentanoate => (R)-2,3-Dihydroxy-3-methylpentanoate. (R)-2,3-Dihydroxy-3-methylpentanoate + NADP+ <=> (R)-3-Hydroxy-3-methyl-2-oxopentanoate + NADPH + H+ (R05068, EC 1.1.1.86). Catalysed by ketol-acid reductoisomerase: Nmul_A0472.
9) (R)-2,3-Dihydroxy-3-methylpentanoate => (S)-3-Methyl-2-oxopentanoic acid. (R)-2,3-Dihydroxy-3-methylpentanoate <=> (S)-3-Methyl-2-oxopentanoic acid + H2O (R05070, EC 4.2.1.9). Catalysed by dihydroxy-acid dehydratase: Nmul_A0346.
10) (S)-3-Methyl-2-oxopentanoic acid <=> L-Isoleucine. L-Isoleucine + 2-Oxoglutarate <=> (S)-3-Methyl-2-oxopentanoic acid + L-Glutamate (R02199, EC 2.6.1.42). Catalysed by branched-chain amino acid aminotransferase: Nmul_A1060.

Citrate cycle, first carbon oxidation, oxaloacetate => 2-oxoglutarate (module M00010, complete in this genome):
1) Oxaloacetate + Acetyl-CoA => Citrate. Citrate + CoA <=> Acetyl-CoA + H2O + Oxaloacetate (R00351, EC 2.3.3.1, 2.3.3.5). Catalysed by citrate synthase: Nmul_A0858; 2-methylcitrate synthase: Nmul_A0866.
2) Citrate => Isocitrate. Citrate <=> cis-Aconitate + H2O (R01325, EC 4.2.1.3). Catalysed by aconitate hydratase A / 2-methylisocitrate dehydratase: Nmul_A0875. Then: Isocitrate <=> cis-Aconitate + H2O (R01900, EC 4.2.1.3). Catalysed by aconitate hydratase A / 2-methylisocitrate dehydratase: Nmul_A0875. Alternatively: Citrate <=> Isocitrate (R01324, EC 4.2.1.3). Catalysed by aconitate hydratase A / 2-methylisocitrate dehydratase: Nmul_A0875.
3) Isocitrate => 2-Oxoglutarate. Isocitrate + NADP+ <=> Oxalosuccinate + NADPH + H+ (R01899, EC 1.1.1.42). Catalysed by isocitrate dehydrogenase: Nmul_A2245. Then: Oxalosuccinate <=> 2-Oxoglutarate + CO2 (R00268, EC 1.1.1.42). Catalysed by isocitrate dehydrogenase: Nmul_A2245. Alternatively: Isocitrate + NADP+ <=> 2-Oxoglutarate + CO2 + NADPH + H+ (R00267, EC 1.1.1.42). Catalysed by isocitrate dehydrogenase: Nmul_A2245.

Ornithine biosynthesis, glutamate => ornithine (module M00028, complete in this genome):
1) L-Glutamate => N-Acetyl-L-glutamate. Acetyl-CoA + L-Glutamate <=> CoA + N-Acetyl-L-glutamate (R00259, EC 2.3.1.1). Catalysed by glutamate N-acetyltransferase / amino-acid N-acetyltransferase: Nmul_A1010; amino-acid N-acetyltransferase: Nmul_A0380.
2) N-Acetyl-L-glutamate => N-Acetyl-L-glutamate 5-phosphate. ATP + N-Acetyl-L-glutamate <=> ADP + N-Acetyl-L-glutamate 5-phosphate (R02649, EC 2.7.2.8). Catalysed by acetylglutamate kinase: Nmul_A1116.
3) N-Acetyl-L-glutamate 5-phosphate => N-Acetyl-L-glutamate 5-semialdehyde. N-Acetyl-L-glutamate 5-semialdehyde + Orthophosphate + NADP+ <=> N-Acetyl-L-glutamate 5-phosphate + NADPH + H+ (R03443, EC 1.2.1.38). Catalysed by N-acetyl-gamma-glutamyl-phosphate reductase: Nmul_A0559.
4) N-Acetyl-L-glutamate 5-semialdehyde => N-Acetylornithine. N-Acetylornithine + 2-Oxoglutarate <=> N-Acetyl-L-glutamate 5-semialdehyde + L-Glutamate (R02283, EC 2.6.1.11). Catalysed by acetylornithine/N-succinyldiaminopimelate aminotransferase: Nmul_A1041.
5) N-Acetylornithine => L-Ornithine. N-Acetylornithine + L-Glutamate <=> L-Ornithine + N-Acetyl-L-glutamate (R02282, EC 2.3.1.35). Catalysed by glutamate N-acetyltransferase / amino-acid N-acetyltransferase: Nmul_A1010.

Leucine biosynthesis, 2-oxoisovalerate => 2-oxoisocaproate (module M00432, complete in this genome):
1) 3-Methyl-2-oxobutanoic acid + Acetyl-CoA => alpha-Isopropylmalate. alpha-Isopropylmalate + CoA <=> Acetyl-CoA + 3-Methyl-2-oxobutanoic acid + H2O (R01213, EC 2.3.3.13). Catalysed by 2-isopropylmalate synthase: Nmul_A0453.
2) alpha-Isopropylmalate => (2R,3S)-3-Isopropylmalate. alpha-Isopropylmalate <=> 2-Isopropylmaleate + H2O (R03968, EC 4.2.1.33). Catalysed by 3-isopropylmalate/(R)-2-methylmalate dehydratase large subunit: Nmul_A1921; 3-isopropylmalate/(R)-2-methylmalate dehydratase small subunit: Nmul_A1919. Then: (2R,3S)-3-Isopropylmalate <=> 2-Isopropylmaleate + H2O (R04001, EC 4.2.1.33). Catalysed by 3-isopropylmalate/(R)-2-methylmalate dehydratase large subunit: Nmul_A1921; 3-isopropylmalate/(R)-2-methylmalate dehydratase small subunit: Nmul_A1919.
3) (2R,3S)-3-Isopropylmalate => 4-Methyl-2-oxopentanoate. (2R,3S)-3-Isopropylmalate + NAD+ <=> (2S)-2-Isopropyl-3-oxosuccinate + NADH + H+ (R04426, EC 1.1.1.85). Catalysed by 3-isopropylmalate dehydrogenase: Nmul_A1918. Then: 4-Methyl-2-oxopentanoate + CO2 <=> (2S)-2-Isopropyl-3-oxosuccinate (R01652). Non-enzymatic.

Isoleucine biosynthesis, pyruvate => 2-oxobutanoate (module M00535, partly present):
1) Pyruvate => (R)-2-Methylmalate. Reaction R07399. No gene is listed for this step.
2) (R)-2-Methylmalate => 2-Methylmaleate. (R)-2-Methylmalate <=> 2-Methylmaleate + H2O (R03896, EC 4.2.1.35). Catalysed by 3-isopropylmalate/(R)-2-methylmalate dehydratase large subunit: Nmul_A1921; 3-isopropylmalate/(R)-2-methylmalate dehydratase small subunit: Nmul_A1919.
3) 2-Methylmaleate => D-erythro-3-Methylmalate. 2-Methylmaleate + H2O <=> D-erythro-3-Methylmalate (R03898, EC 4.2.1.35). Catalysed by 3-isopropylmalate/(R)-2-methylmalate dehydratase large subunit: Nmul_A1921; 3-isopropylmalate/(R)-2-methylmalate dehydratase small subunit: Nmul_A1919.
4) D-erythro-3-Methylmalate => 2-Oxobutanoate. 2-Oxobutanoate + CO2 + NADH + H+ <=> D-erythro-3-Methylmalate + NAD+ (R00994, EC 1.1.1.85). Catalysed by 3-isopropylmalate dehydrogenase: Nmul_A1918.

Further reactions:
- L-Aspartate => 4-Phospho-L-aspartate. ATP + L-Aspartate <=> ADP + 4-Phospho-L-aspartate (R00480, EC 2.7.2.4). Catalysed by aspartate kinase: Nmul_A1941.
- 4-Phospho-L-aspartate => L-Aspartate 4-semialdehyde. L-Aspartate 4-semialdehyde + Orthophosphate + NADP+ <=> 4-Phospho-L-aspartate + NADPH + H+ (R02291, EC 1.2.1.11). Catalysed by aspartate-semialdehyde dehydrogenase: Nmul_A1917.
- 2-Oxoglutarate <=> L-Glutamate. L-Alanine + 2-Oxoglutarate <=> Pyruvate + L-Glutamate (R00258, EC 2.6.1.2). Catalysed by alanine-synthesizing transaminase: Nmul_A1552.
- Links 2-Oxoglutarate + L-Phenylalanine and L-Glutamate + Phenylpyruvate. L-Phenylalanine + 2-Oxoglutarate <=> Phenylpyruvate + L-Glutamate (R00694, EC 2.6.1.1). Catalysed by aspartate aminotransferase: Nmul_A1360.
- Links 2-Oxoglutarate + L-Tyrosine and L-Glutamate + 3-(4-Hydroxyphenyl)pyruvate. L-Tyrosine + 2-Oxoglutarate <=> 3-(4-Hydroxyphenyl)pyruvate + L-Glutamate (R00734, EC 2.6.1.1). Catalysed by aspartate aminotransferase: Nmul_A1360.
- 2-Oxoglutarate => Succinyl-CoA. 2-Oxoglutarate + CoA + NAD+ <=> Succinyl-CoA + CO2 + NADH + H+ (R08549, EC 1.2.1.105). Catalysed by 2-oxoglutarate dehydrogenase E1 component: Nmul_A0857; dihydrolipoyl dehydrogenase: Nmul_A0515, Nmul_A0855, Nmul_A2075; 2-oxoglutarate dehydrogenase E2 component (dihydrolipoamide succinyltransferase): Nmul_A0856.
- 2-Oxoadipate => Glutaryl-CoA. 2-Oxoadipate + CoA + NAD+ <=> Glutaryl-CoA + CO2 + NADH + H+ (R01933, EC 1.2.1.-). Catalysed by dihydrolipoyl dehydrogenase: Nmul_A0515, Nmul_A0855, Nmul_A2075; 2-oxoglutarate dehydrogenase E2 component (dihydrolipoamide succinyltransferase): Nmul_A0856.
- Pyruvate => Acetyl-CoA. Pyruvate + CoA + NAD+ <=> Acetyl-CoA + CO2 + NADH + H+ (R00209, EC 1.2.1.104). Catalysed by pyruvate dehydrogenase E1 component: Nmul_A0358; dihydrolipoyl dehydrogenase: Nmul_A0515, Nmul_A0855, Nmul_A2075; pyruvate dehydrogenase E2 component (dihydrolipoyllysine-residue acetyltransferase): Nmul_A0359.
- 3-Methyl-2-oxobutanoic acid => 2-Methylpropanoyl-CoA. 3-Methyl-2-oxobutanoic acid + CoA + NAD+ <=> 2-Methylpropanoyl-CoA + CO2 + NADH + H+ (R01210, EC 1.2.1.25). Catalysed by dihydrolipoyl dehydrogenase: Nmul_A0515, Nmul_A0855, Nmul_A2075.
- 2-Oxobutanoate <=> (S)-2-Aminobutanoate. (S)-2-Aminobutanoate + 2-Oxoglutarate <=> 2-Oxobutanoate + L-Glutamate (R10991, EC 2.6.1.42). Catalysed by branched-chain amino acid aminotransferase: Nmul_A1060.
- (S)-3-Methyl-2-oxopentanoic acid => (S)-2-Methylbutanoyl-CoA. (S)-3-Methyl-2-oxopentanoic acid + CoA + NAD+ <=> (S)-2-Methylbutanoyl-CoA + CO2 + NADH + H+ (R03171, EC 1.2.1.25). Catalysed by dihydrolipoyl dehydrogenase: Nmul_A0515, Nmul_A0855, Nmul_A2075.
- Oxaloacetate <=> L-Aspartate. L-Aspartate + 2-Oxoglutarate <=> Oxaloacetate + L-Glutamate (R00355, EC 2.6.1.1). Catalysed by aspartate aminotransferase: Nmul_A1360.
- alpha-Isopropylmalate => (2R,3S)-3-Isopropylmalate. (2R,3S)-3-Isopropylmalate <=> alpha-Isopropylmalate (R10170, EC 4.2.1.33). Catalysed by 3-isopropylmalate/(R)-2-methylmalate dehydratase large subunit: Nmul_A1921; 3-isopropylmalate/(R)-2-methylmalate dehydratase small subunit: Nmul_A1919.
- (2R,3S)-3-Isopropylmalate => 4-Methyl-2-oxopentanoate. (2R,3S)-3-Isopropylmalate + NAD+ <=> 4-Methyl-2-oxopentanoate + CO2 + NADH + H+ (R10052, EC 1.1.1.85). Catalysed by 3-isopropylmalate dehydrogenase: Nmul_A1918.
- 4-Methyl-2-oxopentanoate <=> L-Leucine. L-Leucine + 2-Oxoglutarate <=> 4-Methyl-2-oxopentanoate + L-Glutamate (R01090, EC 2.6.1.42). Catalysed by branched-chain amino acid aminotransferase: Nmul_A1060.
- 4-Methyl-2-oxopentanoate => 3-Methylbutanoyl-CoA. 4-Methyl-2-oxopentanoate + CoA + NAD+ <=> 3-Methylbutanoyl-CoA + CO2 + NADH + H+ (R01651, EC 1.2.1.25). Catalysed by dihydrolipoyl dehydrogenase: Nmul_A0515, Nmul_A0855, Nmul_A2075.
- L-Alanine <=> Pyruvate. L-Alanine + Glyoxylate <=> Pyruvate + Glycine (R00369, EC 2.6.1.44). Catalysed by alanine-glyoxylate transaminase / serine-glyoxylate transaminase / serine-pyruvate transaminase: Nmul_A2538.
- 2-(2'-Methylthio)ethylmalic acid <=> 3-(2'-Methylthio)ethylmalic acid (R08620, EC 4.2.1.170). Catalysed by 3-isopropylmalate/(R)-2-methylmalate dehydratase large subunit: Nmul_A1921.
- Links 2-Oxo-5-methylthiopentanoic acid and Homomethionine. 2-Oxo-5-methylthiopentanoic acid + L-Amino acid <=> Homomethionine + 2-Oxo acid (R08622, EC 2.6.1.-). Catalysed by branched-chain amino acid aminotransferase: Nmul_A1060.
- 2-(3'-Methylthio)propylmalic acid <=> 3-(3'-Methylthio)propylmalic acid (R08624, EC 4.2.1.170). Catalysed by 3-isopropylmalate/(R)-2-methylmalate dehydratase large subunit: Nmul_A1921.
- Links 2-Oxo-6-methylthiohexanoic acid and Dihomomethionine. 2-Oxo-6-methylthiohexanoic acid + L-Amino acid <=> Dihomomethionine + 2-Oxo acid (R08626, EC 2.6.1.-). Catalysed by branched-chain amino acid aminotransferase: Nmul_A1060.
- 2-(4'-Methylthio)butylmalic acid <=> 3-(4'-Methylthio)butylmalic acid (R08628, EC 4.2.1.170). Catalysed by 3-isopropylmalate/(R)-2-methylmalate dehydratase large subunit: Nmul_A1921.
- 2-(5'-Methylthio)pentylmalic acid <=> 3-(5'-Methylthio)pentylmalic acid (R08634, EC 4.2.1.170). Catalysed by 3-isopropylmalate/(R)-2-methylmalate dehydratase large subunit: Nmul_A1921.
- 2-(6'-Methylthio)hexylmalic acid <=> 3-(6'-Methylthio)hexylmalic acid (R08641, EC 4.2.1.170). Catalysed by 3-isopropylmalate/(R)-2-methylmalate dehydratase large subunit: Nmul_A1921.
- 2-(7'-Methylthio)heptylmalic acid <=> 3-(7'-Methylthio)heptylmalic acid (R08645, EC 4.2.1.170). Catalysed by 3-isopropylmalate/(R)-2-methylmalate dehydratase large subunit: Nmul_A1921.

Modules complete in this genome:
- Valine/isoleucine biosynthesis, pyruvate => valine / 2-oxobutanoate => isoleucine (M00019)
- Ornithine biosynthesis, glutamate => ornithine (M00028)
- Citrate cycle, first carbon oxidation, oxaloacetate => 2-oxoglutarate (M00010)
- Citrate cycle, second carbon oxidation, 2-oxoglutarate => oxaloacetate (M00011)
- Leucine biosynthesis, 2-oxoisovalerate => 2-oxoisocaproate (M00432)
- Pyruvate oxidation, pyruvate => acetyl-CoA (M00307)
